One subsystem of Path2Models BMID000000140897, a genome-scale metabolic model of Staphylococcus aureus subsp. aureus USA300_FPR3757: 19 reactions and 16 genes.
The model assigns no subsystems; reactions are grouped by the KEGG pathway of their KEGG reaction, so a group may be only a fragment of its pathway. Arrows are two-way because the pipeline did not curate directions.

- H(+) + 2 pyruvate ⇌ CO(2) + 2-acetyllactate in the intracellular. pyruvate:pyruvate acetaldehydetransferase (decarboxylating) (EC 2.2.1.6, 4.1.3.18), encoded by SAUSA300_2007 or SAUSA300_2008 or SAUSA300_2166.
- H(+) + 2-acetyllactate + NADPH ⇌ NADP(+) + 2,3-dihydroxy-3-methylbutanoate in the intracellular. 2,3-Dihydroxy-3-methylbutanoate:NADP+ oxidoreductase (isomerizing) (EC 1.1.1.86), encoded by SAUSA300_2009.
- 2,3-dihydroxy-3-methylbutanoate ⇌ H2O + 3-methyl-2-oxobutanoate in the intracellular. 2,3-Dihydroxy-3-methylbutanoate hydro-lyase (EC 4.2.1.9), encoded by SAUSA300_2006.
- 3-methyl-2-oxobutanoate + L-glutamate ⇌ L-valine zwitterion + 2-oxoglutarate in the intracellular. L-Valine:2-oxoglutarate aminotransferase (EC 2.6.1.42, 2.6.1.6), encoded by SAUSA300_0539.
- (6R)-5,10-methylenetetrahydrofolate + H2O + 3-methyl-2-oxobutanoate ⇌ (6S)-5,6,7,8-tetrahydrofolate + 2-dehydropantoate in the intracellular. 5,10-Methylenetetrahydrofolate:3-methyl-2-oxobutanoate hydroxymethyltransferase (EC 2.1.2.11), encoded by SAUSA300_2534.
- H(+) + NADPH + 2-dehydropantoate ⇌ NADP(+) + (R)-pantoate in the intracellular. (R)-Pantoate:NADP+ 2-oxidoreductase (EC 1.1.1.169), encoded by SAUSA300_2388 or SAUSA300_2535.
- H(+) + diphosphate(3-) + AMP + (R)-pantothenate ⇌ beta-alanine zwitterion + ATP + (R)-pantoate in the intracellular. (R)-Pantoate:beta-alanine ligase (AMP-forming) (EC 6.3.2.1), encoded by SAUSA300_2533.
- H(+) + L-aspartate(1-) ⇌ CO(2) + beta-alanine zwitterion in the intracellular. L-aspartate 1-carboxy-lyase (beta-alanine-forming) (EC 4.1.1.11, 4.1.1.15), encoded by SAUSA300_2532.
- H2O + (R)-pantothenate ⇌ beta-alanine zwitterion + (R)-pantoate in the intracellular. Pantothenate amidohydrolase (EC 3.5.1.22), encoded by SAUSA300_2533.
- H(+) + N-[(R)-4-phosphonatopantothenoyl]-L-cysteinate ⇌ CO(2) + D-pantetheine 4'-phosphate in the intracellular. N-[(R)-4'-Phosphopantothenoyl]-L-cysteine carboxy-lyase (EC 4.1.1.36), encoded by SAUSA300_1104.
- H(+) + D-pantetheine 4'-phosphate + ADP ⇌ pantetheine + ATP in the intracellular. ATP:pantothenate 4'-phosphotransferase (EC 2.7.1.33, 2.7.1.34), encoded by SAUSA300_2084.
- H(+) + ATP + D-pantetheine 4'-phosphate ⇌ diphosphate(3-) + 3'-dephospho-CoA(2-) in the intracellular. ATP:pantetheine-4'-phosphate adenylyltransferase (EC 2.7.7.3), encoded by SAUSA300_1024.
- H(+) + CoA + ADP ⇌ ATP + 3'-dephospho-CoA(2-) in the intracellular. ATP:dephospho-CoA 3'-phosphotransferase (EC 2.7.1.24), encoded by SAUSA300_1634.
- H2O + 3'-dephospho-CoA(2-) ⇌ 2 H(+) + AMP + D-pantetheine 4'-phosphate in the intracellular. Dephospho-CoA nucleotidohydrolase (EC 3.6.1.9), encoded by SAUSA300_1024.
- H(+) + diphosphate(3-) + AMP + N-[(R)-4-phosphonatopantothenoyl]-L-cysteinate ⇌ ATP + (R)-4'-phosphopantothenate + L-cysteine zwitterion in the intracellular. (R)-4'-Phosphopantothenate:L-cysteine ligase (EC 6.3.2.5), encoded by SAUSA300_1104.
- (R)-4'-phosphopantothenate + L-cysteine zwitterion + CTP(3-) ⇌ H(+) + diphosphate(3-) + CMP + N-[(R)-4-phosphonatopantothenoyl]-L-cysteinate in the intracellular. (R)-4'-Phosphopantothenate:L-cysteine ligase (EC 6.3.2.5), encoded by SAUSA300_1104.
- H(+) + N-[(R)-4-phosphonatopantothenoyl]-L-cysteinate + ADP ⇌ ATP + N-[(R)-pantothenoyl]-L-cysteinate in the intracellular. ATP:pantothenate 4'-phosphotransferase (EC 2.7.1.33), encoded by SAUSA300_2084.
- H(+) + (R)-4'-phosphopantothenate + ADP ⇌ ATP + (R)-pantothenate in the intracellular. ATP:pantothenate 4'-phosphotransferase (EC 2.7.1.33), encoded by SAUSA300_2084.
- CoA + apo-[acyl-carrier protein] ⇌ adenosine 3',5'-bisphosphate + holo-[acyl-carrier protein] in the intracellular. CoA:apo-[acyl-carrier-protein] pantetheinephosphotransferase (EC 2.7.8.-, 2.7.8.7), encoded by SAUSA300_2028.

Genes: SAUSA300_0539, SAUSA300_2006, SAUSA300_2007, SAUSA300_2008, SAUSA300_2166, SAUSA300_2533, SAUSA300_2532, SAUSA300_1634, SAUSA300_2028, SAUSA300_2084, SAUSA300_1104, SAUSA300_2388, SAUSA300_2535, SAUSA300_2534, SAUSA300_2009, SAUSA300_1024

Subsystem: Pantothenate and CoA biosynthesis